# Ether lipid metabolism - Xanthomonas citri pv. citri MN12
KEGG pathway xcm00565
Organism: Xanthomonas citri pv. citri MN12 (Prokaryotes > Bacteria > other Gammaproteobacteria > Xanthomonas)
Genes are placed on KEGG's reference pathway by orthology. The organism may not use every step.
Class: Metabolism > Lipid metabolism

## Reactions
* O-1-Alk-1-enyl-2-acyl-sn-glycero-3-phosphoethanolamine => 1-(1-Alkenyl)-sn-glycero-3-phosphoethanolamine. O-1-Alk-1-enyl-2-acyl-sn-glycero-3-phosphoethanolamine + H2O <=> 1-(1-Alkenyl)-sn-glycero-3-phosphoethanolamine + Carboxylate (R07379, EC 3.1.1.4). Catalysed by phospholipase A1/A2: J164_01606.
* O-1-Alk-1-enyl-2-acyl-sn-glycero-3-phosphoethanolamine => 1-Alkenyl-2-acylglycerol. O-1-Alk-1-enyl-2-acyl-sn-glycero-3-phosphoethanolamine + H2O <=> 1-Alkenyl-2-acylglycerol + Ethanolamine phosphate (R07381, EC 3.1.4.3). Catalysed by phospholipase C: J164_01146, J164_03317.
* 1-Radyl-2-acyl-sn-glycero-3-phosphocholine => 1-Organyl-2-lyso-sn-glycero-3-phosphocholine. 1-Radyl-2-acyl-sn-glycero-3-phosphocholine + H2O <=> 1-Organyl-2-lyso-sn-glycero-3-phosphocholine + Carboxylate (R07387, EC 3.1.1.4). Catalysed by phospholipase A1/A2: J164_01606.

## Compounds on the reference map, across all species
sn-Glycero-3-phosphocholine; Plasmenylcholine; sn-Glycero-3-phosphoethanolamine; 2-Acetyl-1-alkyl-sn-glycero-3-phosphate; 1-Alkyl-sn-glycerol; 1-Alkyl-2-acylglycerol; Acylglycerone phosphate; 1-Alkenyl-2-acylglycerol; O-Alkylglycerone phosphate; 1-Alkyl-2-acetyl-sn-glycerol; 1-Alkyl-sn-glycero-3-phosphate; 1-Organyl-2-lyso-sn-glycero-3-phosphocholine; 1-O-Alkyl-2-acetyl-3-acyl-sn-glycerol; 1-Alkyl-2-acylglycerophosphoethanolamine; 1-(1-Alkenyl)-sn-glycero-3-phosphocholine; 2-Acetyl-1-alkyl-sn-glycero-3-phosphocholine; 1-(1-Alkenyl)-sn-glycero-3-phosphoethanolamine; O-1-Alk-1-enyl-2-acyl-sn-glycero-3-phosphoethanolamine; 1-Radyl-2-acyl-sn-glycero-3-phosphocholine; 2-Acyl-1-alkyl-sn-glycero-3-phosphate; 1-(1-Alkenyl)-sn-glycerol; 1-(1-Alkenyl)-sn-glycero-3-phosphate; 2-Acyl-1-(1-alkenyl)-sn-glycero-3-phosphate; Seminolipid; Galactosyl-1-alkyl-2-acylglycerol

## Related pathways
* Glycerophospholipid metabolism
